C4 photosynthetic carbon assimilation cycle, NAD-ME type in Edwardsiella ictaluri
Subsystem of Edwardsiella_ictaluri_Metacyc (JunGeng/Microbiota-D3), a genome-scale metabolic model of Edwardsiella ictaluri. It holds 5 reactions and 5 genes.

1. alanine aminotransferase;alanine:2-oxoglutarate aminotransferase;alanine transaminase;glutamatemdashpyruvate aminotransferase;L-alanine:2-oxoglutarate aminotransferase, EC 2.6.1.2
   2-oxoglutarate + L-alanine <-> L-glutamate + pyruvate  (system)
   Genes: DB741_RS12295

2. aspartate aminotransferase;aspartate transaminase, EC 2.6.1.1
   2-oxoglutarate + L-aspartate <-> L-glutamate + oxaloacetate  (system)
   Genes: DB741_RS06235

3. malate dehydrogenase;malate dehydrogenase (NAD-linked);malate dehydrogenase (NAD), EC 1.1.1.37
   (S)-malate + NAD+ <-> NADH + oxaloacetate + H+  (system)
   Genes: mdh

4. malic enzyme (NAD);malate dehydrogenase;malate dehydrogenase, NAD-requiring;NAD+-dependent malate dehydrogenase, EC 1.1.1.38
   (S)-malate + NAD+ -> CO2 + NADH + pyruvate  (system)
   Genes: WP_035609780.1

5. phosphoenolpyruvate carboxylase, EC 4.1.1.31
   hydrogencarbonate + phosphoenolpyruvate -> oxaloacetate + phosphate  (system)
   Genes: ppc